One subsystem of GCA_029023785.1 (dienerlab/2026_strain_course), a genome-scale metabolic model of an organism or community that the file does not name: 7 reactions and 5 genes.

1. L-Leucine:2-oxoglutarate aminotransferase, EC 2.6.1.42
   2-Oxoglutarate + L-Leucine ⇌ L-Glutamate + 4MOP  (cytosol)
   Genes: CP118955_1_1358

2. L-Valine:2-oxoglutarate aminotransferase, EC 2.6.1.42
   2-Oxoglutarate + L-Valine ⇌ L-Glutamate + 3-Methyl-2-oxobutanoate  (cytosol)
   Genes: CP118955_1_1358

3. L-Isoleucine:2-oxoglutarate aminotransferase, EC 2.6.1.42
   2-Oxoglutarate + L-Isoleucine ⇌ L-Glutamate + 3MOP  (cytosol)
   Genes: CP118955_1_1358

4. (S)-3-methyl-2-oxopentanoate:NAD+ 2-oxidoreductase (CoA-methylbutanoylating), EC 1.2.1.25
   NAD + CoA + 3MOP → CO2 + NADH + 2-Methylbutyryl-CoA  (cytosol)
   Genes: CP118955_1_1434 and CP118955_1_1435

5. 3-methyl-2-oxobutanoate:NAD+ oxidoreductase (CoA-mehtylpropanoylating), EC 1.2.1.25
   NAD + CoA + 3-Methyl-2-oxobutanoate → CO2 + NADH + Isobutyryl-CoA  (cytosol)
   Genes: CP118955_1_1434 and CP118955_1_1435

6. 4-methyl-2-oxopentanoate:NAD+ oxidoreductase (CoA-mehtylpropanoylating), EC 1.2.1.25
   NAD + CoA + 4MOP → CO2 + NADH + Isovaleryl-CoA  (cytosol)
   Genes: CP118955_1_1434 and CP118955_1_1435

7. 3-Methylcrotonoyl-CoA:carbon-dioxide ligase (ADP-forming), EC 6.4.1.4
   ATP + H2CO3 + Dimethylacryloyl-CoA → Phosphate + H+ + ADP + 3-Methylglutaconyl-CoA  (cytosol)
   Genes: CP118955_1_1426 or CP118955_1_1671

Genes: CP118955_1_1358, CP118955_1_1434, CP118955_1_1435, CP118955_1_1426, CP118955_1_1671

Subsystem: L-leucine degradation I